Amino acids and related molecules in an organism or community that the file does not name
Subsystem of SRR9275288.asm1 (Gibbons-Lab/2021_microbiome_course_data), a genome-scale metabolic model of an organism or community that the file does not name. It holds 12 reactions and 9 genes.
The model file names no subsystems; reactions are grouped by the subsystem or pathway that their identifiers have in BiGG, VMH, KEGG or MetaCyc, so a group may be only a fragment of its pathway.

1. Acetylornithine deacetylase (ACODA_1), EC 3.5.1.14, 3.5.1.16
   N2-Acetyl-L-ornithine + H2O -> Acetate + L Ornithine  (cytosol)
   Genes: k141_19_18

2. Ornithine carbamoyltransferase (OCBT_1), EC 2.1.3.3
   Carbamoyl phosphate + L Ornithine <-> L-Citrulline + H+ + Phosphate  (cytosol)
   Genes: k141_39_25

3. Ornithine transacetylase (ORNTAC_1), EC 2.3.1.35
   N2-Acetyl-L-ornithine + L-Glutamate <-> N-Acetyl-L-glutamate + L Ornithine  (cytosol)
   Genes: k141_39_28

4. Dihydroxy acid dehydratase  2 3 dihydroxy 3 methylpentanoate (DHAD3)
   (R)-2,3-Dihydroxy-3-methylpentanoate -> R 2 Oxo 3 methylpentanoate + H2O  (cytosol)
   Genes: k141_23_136

5. Isoleucine dehydrogenase (ILEDHr), EC 1.4.1.20, 1.4.1.9
   H2O + L-Isoleucine + NAD+ <-> R 2 Oxo 3 methylpentanoate + H+ + NADH + Ammonium  (cytosol)

6. Imidazole glycerol 3 phosphate synthase (IG3PS_1), EC 2.4.2.-, 4.1.3.-
   L-Glutamine + 5-[(5-phospho-1-deoxyribulos-1-ylamino)methylideneamino]-1-(5-phosphoribosyl)imidazole-4-carboxamide -> 5-Amino-1-(5-Phospho-D-ribosyl)imidazole-4-carboxamide + D-erythro-1-(Imidazol-4-yl)glycerol 3-phosphate + L-Glutamate + H+  (cytosol)
   Genes: k141_41_192 or (k141_39_300 and k141_41_192)

7. Imidazoleglycerol phosphate dehydratase (IGPDH_1), EC 4.2.1.19
   D-erythro-1-(Imidazol-4-yl)glycerol 3-phosphate -> H2O + 3-(Imidazol-4-yl)-2-oxopropyl phosphate  (cytosol)
   Genes: k141_39_302

8. L methionine R oxide reductase  trdrd (METSR_R1)
   L methionine R oxide + Reduced thioredoxin -> H2O + L-Methionine + Oxidized thioredoxin  (cytosol)

9. L methionine S oxide reductase  trdrd (METSR_S1), EC 1.8.4.13, 1.8.4.14
   L Methionine S oxide + Reduced thioredoxin -> H2O + L-Methionine + Oxidized thioredoxin  (cytosol)

10. Phosphoribosyl AMP cyclohydrolase (PRAMPC_1), EC 3.5.4.19
   H2O + 1-(5-Phosphoribosyl)-AMP -> 1-(5-Phosphoribosyl)-5-[(5-phosphoribosylamino)methylideneamino]imidazole-4-carboxamide  (cytosol)
   Genes: k141_41_193

11. O succinylhomoserine lyase  methanethiol (SHSL3), EC 4.2.99.9
   Methanethiol + O-Succinyl-L-homoserine -> H+ + L-Methionine + Succinate  (cytosol)
   Genes: k141_23_170

12. Tryptophanase  L cysteine (TRPAS1), EC 4.4.1.1, 4.4.1.28, 4.4.1.8
   L-Cysteine + H2O -> Hydrogen sulfide + Ammonium + Pyruvate  (cytosol)
   Genes: k141_23_170

Genes: k141_19_18, k141_23_136, k141_41_192, k141_39_300, k141_39_302, k141_39_25, k141_39_28, k141_41_193, k141_23_170